AGORA2 Staphylococcus aureus subsp aureus CIG1835: Squalene and cholesterol synthesis
Organism: Staphylococcus aureus subsp aureus CIG1835
5 reactions and 6 genes.

1. Hydroxymethylglutaryl CoA synthase, EC 2.3.3.10
   CoA + H+ + Hydroxymethylglutaryl-CoA <-> Acetoacetyl-CoA + Acetyl-CoA + H2O  (cytosol)
   Genes: DH60_RS17270 or DH60_RS04565

2. Mevalonate Kinase (ATP) Cytosol
   ATP + (R)-mevalonate -> (R)-5-phosphonatomevalonate(3-) + ADP + H+  (cytosol)
   Genes: DH60_RS07850

3. Phosphomevalonate Kinase, Cytosol
   (R)-5-phosphonatomevalonate(3-) + ATP -> (R)-5-Diphosphomevalonate + ADP  (cytosol)
   Genes: DH60_RS07860

4. Diphosphomevalonate Decarboxylase, Cytosol
   (R)-5-Diphosphomevalonate + ATP -> ADP + CO2 + Isopentenyl diphosphate + phosphate  (cytosol)
   Genes: DH60_RS07855

5. Isopentenyl-Diphosphate D-Isomerase, EC 5.3.3.2
   Isopentenyl diphosphate <-> Dimethylallyl diphosphate  (cytosol)
   Genes: DH60_RS11705